A KEGG organism pathway
Organism: Borreliella afzelii HLJ01 (Prokaryotes > Bacteria > Spirochaetota > Borreliella)
Projected from a reference pathway through KEGG orthologs, so not all of it need apply to this organism.

Reactions:
* D-Tagatose 6-phosphate <=> D-Tagatose 1,6-bisphosphate. D-Tagatose 6-phosphate + ATP <=> D-Tagatose 1,6-bisphosphate + ADP (R03236, EC 2.7.1.11). Catalysed by 6-phosphofructokinase 1: pfk (BafHLJ01_0798).
* D-Tagatose 6-phosphate <=> D-Tagatose 1,6-bisphosphate. CTP + D-Tagatose 6-phosphate <=> CDP + D-Tagatose 1,6-bisphosphate (R03237, EC 2.7.1.11). Catalysed by 6-phosphofructokinase 1: pfk.
* D-Tagatose 6-phosphate <=> D-Tagatose 1,6-bisphosphate. UTP + D-Tagatose 6-phosphate <=> UDP + D-Tagatose 1,6-bisphosphate (R03238, EC 2.7.1.11). Catalysed by 6-phosphofructokinase 1: pfk.
* D-Tagatose 6-phosphate <=> D-Tagatose 1,6-bisphosphate. ITP + D-Tagatose 6-phosphate <=> IDP + D-Tagatose 1,6-bisphosphate (R03239, EC 2.7.1.11). Catalysed by 6-phosphofructokinase 1: pfk.
* D-Glucose 1-phosphate <=> UDP-glucose. UTP + D-Glucose 1-phosphate <=> Diphosphate + UDP-glucose (R00289, EC 2.7.7.9). Catalysed by UTP--glucose-1-phosphate uridylyltransferase: gtaB (BafHLJ01_0220), BafHLJ01_0003.

Name of this pathway: Galactose metabolism - Borreliella afzelii HLJ01
KEGG pathway bafh00052
Class: Metabolism > Carbohydrate metabolism
